Exchange and demand reactions in Nigerium massiliense SIT5
Subsystem of EMBL GEMs Nigerium massiliense SIT5, a genome-scale metabolic model of Nigerium massiliense SIT5. It holds 162 reactions.

Boundary reactions, extracellular space, both ways: D-Glucose; H2O; H+; 3,4-Dihydroxybenzoate; L-Leucine; 3 Hydroxyphenylacetic acid; 3-Methylbutanoic acid; 3-Oxoadipate; L-alanine-D-glutamate-meso-2,6-diaminoheptanedioate; 4-Hydroxy-benzyl alcohol; 4-Hydroxybenzoate; L-Alanine; 4-Hydroxy-L-threonine; Chloride; L-alanine-D-glutamate-meso-2,6-diaminoheptanedioate-D-alanine; 5-Dehydro-D-gluconate; 6-Phospho-D-gluconate; Dextrin; L-Arabinose; L Arabinitol; 4-Aminobutanoate; Acetoacetate; Acetaldehyde; Acetate; Choline; Phosphate; Riboflavin; O-Acetyl-L-serine; Acetyl-cystine-bimane; Adenosine; Inosine; Ammonium; Adenine; Agmatine; 2-Oxoglutarate; D-Alanine; L-Glutamine; Glycine; L-Threonine; L-Arginine; Allantoin; Cys-Gly; Maltose; D Arabinose; Fe3+; L-Lysine; Ornithine; L-Aspartate; L-Phenylalanine; Potassium; L-Proline; Beta-Alanine; Cellobiose; Methanol; Bimane; R R 2 3 Butanediol; Butyrate (n-C4:0); Benzoate; Calcium; Citrate; Magnesium; Mn2+; Co2+; Zinc; Succinate; Formate; Oxalate; CO2; P-Cresol; L-Carnitine; Cytosine; Cu2+; Cu+; O2; L-Glutamate; Cytidine; Diacetyl; Deoxyadenosine; Decanoate (n-C10:0); Deoxyribose; D-Serine; D-Galacturonate; Ethanolamine; Ethanol; H2; Fe2+; Enterochelin; Folate; D-Fructose; D-Fructuronate; Fumarate; Sn-Glycero-3-phosphoethanolamine; D-Galactose; D-Galactarate; Galactitol; D-Gluconate; D Gluconate; D-Glucuronate; Glycine betaine; Glycerol; Guanosine; Guanine; Hydrogen sulfide; L-Histidine; 4-Hydroxyphenylacetate; Hypoxanthine; Hexanoate (n-C6:0); Taurine; Isocitrate; Indole 3 acetaldehyde; L-Idonate; L-Isoleucine; Myo-Inositol; Lactose; Maltoheptaose; D-Mannose 6-phosphate; Melibiose; L-Methionine; Undecaprenyl-diphospho-N-acetylmuramoyl-(N-acetylglucosamine)-L-ala-D-glu-meso-2,6-diaminopimeloyl-D-ala-D-ala; NMN; Nitrite; Nitrate; Nitric oxide; Undecaprenyl diphosphate galactose-rhamnose-mannose-abequose-acetyl; Octanoate (n-C8:0); (R)-Pantothenate; Propionate (n-C3:0); Phosphonate; L-Prolinylglycine; Putrescine; Pyridoxine; Pyruvate; Sulfate; Urate; L-Tryptophan; L-Tyrosine; L-Valine; Raffinose; Ribitol; Spermidine; Urea; D-Ribose; Salmochelin-S4; D-Sorbitol; Shikimate; Sulfite; Sulfur; Sucrose; Thiamin; Toluene.

Boundary reactions, extracellular space, both ways: Trehalose; Thiosulfate; Uracil; Xanthine; Xanthosine; D-Xylose; L-Xylulose.

Boundary reactions, cytosol, leaves the system: 4-Hydroxy-benzyl alcohol; 5'-deoxyribose; Heme O; Lipoate (protein bound); Siroheme.